One subsystem of KBase model GCF_001941825.1, a genome-scale metabolic model of Massilia putida: 16 reactions and 40 genes.
The model file names no subsystems; reactions are grouped by the subsystem or pathway that their identifiers have in BiGG, VMH, KEGG or MetaCyc, so a group may be only a fragment of its pathway.

1. (R)-Glycerate:NAD+ oxidoreductase, EC 1.1.1.60
   NAD + Glycerate <-> NADH + H+ + Tartronate semialdehyde  (cytosol)
   Genes: BVG12_RS06920 and BVG12_RS14780 and BVG12_RS18175
   KEGG R01745

2. hydroxypyruvate aldose-ketose-isomerase, EC 5.3.1.22
   Hydroxypyruvate <-> Tartronate semialdehyde  (cytosol)
   Genes: BVG12_RS06925 and BVG12_RS29320 and BVG12_RS06590
   KEGG R01394

3. (R)-Glycerate:NADP+ oxidoreductase, EC 1.1.1.60
   NADP + Glycerate <-> NADPH + H+ + Tartronate semialdehyde  (cytosol)
   Genes: BVG12_RS06920 and BVG12_RS14780 and BVG12_RS18175
   KEGG R01747

4. isocitrate glyoxylate-lyase (succinate-forming), EC 4.1.3.1
   Isocitrate <-> Succinate + Glyoxalate  (cytosol)
   Genes: BVG12_RS09235 and BVG12_RS10230
   KEGG R00479

5. aldehyde dehydrogenase (glyoxylate, NAD)
   H2O + NAD + Glyoxalate <-> NADH + 2 H+ + Oxalate  (cytosol)
   Genes: BVG12_RS23500 and BVG12_RS01515 and BVG12_RS25335 and BVG12_RS17300 and BVG12_RS06795 and BVG12_RS01880 and BVG12_RS00660 and BVG12_RS09620 and BVG12_RS01700 and BVG12_RS23575 and BVG12_RS12340

6. glyoxylate carboxy-lyase (dimerizing; tartronate-semialdehyde-forming), EC 4.1.1.47
   2 Glyoxalate + H+ -> CO2 + Tartronate semialdehyde  (cytosol)
   Genes: BVG12_RS06930
   KEGG R00013

7. 4-hydroxy-2-oxoglutarate glyoxylate-lyase (pyruvate-forming), EC 4.1.3.16, 4.1.3.42
   4-Hydroxy-2-oxoglutarate <-> Pyruvate + Glyoxalate  (cytosol)
   Genes: BVG12_RS13475
   KEGG R00470

8. (R)-3-Hydroxybutanoyl-CoA:NADP+ oxidoreductase, EC 1.1.1.36
   NADP + (R)-3-Hydroxybutanoyl-CoA <-> NADPH + H+ + Acetoacetyl-CoA  (cytosol)
   Genes: BVG12_RS20520 and BVG12_RS29300
   KEGG R01977

9. hydrogen-peroxide:hydrogen-peroxide oxidoreductase, EC 1.11.1.21, 1.11.1.6
   2 H2O2 -> 2 H2O + O2  (cytosol)
   Genes: BVG12_RS23140 and BVG12_RS18825
   KEGG R00009

10. tartrate dehydrogenase, EC 1.1.1.93
   NAD + Tartrate <-> NADH + H+ + Oxaloglycolate  (cytosol)
   Genes: BVG12_RS22505 and BVG12_RS11600
   KEGG R06180

11. meso-Tartaric acid:NAD+ oxidoreductase, EC 1.1.1.93
   NAD + meso-Tartrate <-> NADH + H+ + Oxaloglycolate  (cytosol)
   Genes: BVG12_RS11600 and BVG12_RS22505
   KEGG R02545

12. 10-Formyltetrahydrofolate amidohydrolase, EC 3.5.1.10
   H2O + 10-Formyltetrahydrofolate -> Formate + H+ + Tetrahydrofolate  (cytosol)
   Genes: BVG12_RS30835 and BVG12_RS29410
   KEGG R00944

13. Formate:NAD+ oxidoreductase, EC 1.17.1.9, 1.2.1.2
   NAD + Formate -> NADH + CO2  (cytosol)
   Genes: (BVG12_RS03750 and BVG12_RS29605) or (BVG12_RS00640 and BVG12_RS18140 and BVG12_RS01525 and BVG12_RS01130) or (BVG12_RS03755 and BVG12_RS15350)
   KEGG R00519

14. 2-Phosphoglycolate phosphohydrolase, EC 3.1.3.18
   H2O + 2-Phosphoglycolate -> Phosphate + Glycolate  (cytosol)
   Genes: BVG12_RS23315
   KEGG R01334

15. Glycolate:oxygen 2-oxidoreductase, EC 1.1.3.15
   O2 + Glycolate -> H2O2 + Glyoxalate  (cytosol)
   Genes: BVG12_RS24290 and BVG12_RS22815
   KEGG R00475

16. glycolaldehyde:NAD+ oxidoreductase, EC 1.2.1.21
   H2O + NAD + Glycolaldehyde -> NADH + 2 H+ + Glycolate  (cytosol)
   KEGG R01333

Genes: BVG12_RS06920, BVG12_RS14780, BVG12_RS18175, BVG12_RS09235, BVG12_RS10230, BVG12_RS06925, BVG12_RS29320, BVG12_RS06590, BVG12_RS20520, BVG12_RS29300, BVG12_RS23500, BVG12_RS01515, BVG12_RS25335, BVG12_RS17300, BVG12_RS06795, BVG12_RS01880, BVG12_RS00660, BVG12_RS09620, BVG12_RS01700, BVG12_RS23575, BVG12_RS12340, BVG12_RS23140, BVG12_RS18825, BVG12_RS06930, BVG12_RS22505, BVG12_RS11600, BVG12_RS24290, BVG12_RS22815, BVG12_RS13475, BVG12_RS30835, BVG12_RS29410, BVG12_RS03750, BVG12_RS29605, BVG12_RS00640, BVG12_RS18140, BVG12_RS01525, BVG12_RS01130, BVG12_RS03755, BVG12_RS15350, BVG12_RS23315

Subsystem: Glyoxylate and dicarboxylate metabolism